Nucleotide metabolism - Halomonas sp. 1513
KEGG pathway halo01232
Organism: Halomonas sp. 1513 (Prokaryotes > Bacteria > other Gammaproteobacteria > Halomonas)
Genes are placed on KEGG's reference pathway by orthology. The organism may not use every step.
Class: Pathway map

Deoxyribonucleotide biosynthesis, ADP/GDP/CDP/UDP => dATP/dGTP/dCTP/dUTP (module M00053, complete in this genome):
1. ADP => dADP. dADP + Thioredoxin disulfide + H2O <=> Thioredoxin + ADP (R02017, EC 1.17.4.1). Catalysed by ribonucleoside-diphosphate reductase alpha chain: BWR19_04065, BWR19_16420; ribonucleoside-diphosphate reductase beta chain: BWR19_04070, BWR19_16425.
2. dADP <=> dATP. ATP + dADP <=> ADP + dATP (R01137, EC 2.7.4.6). Catalysed by nucleoside-diphosphate kinase: BWR19_16015.
3. New starting compound: GDP => dGDP. dGDP + Thioredoxin disulfide + H2O <=> GDP + Thioredoxin (R02019, EC 1.17.4.1). Catalysed by ribonucleoside-diphosphate reductase alpha chain: BWR19_04065, BWR19_16420; ribonucleoside-diphosphate reductase beta chain: BWR19_04070, BWR19_16425.
4. dGDP <=> dGTP. ATP + dGDP <=> ADP + dGTP (R01857, EC 2.7.4.6). Catalysed by nucleoside-diphosphate kinase: BWR19_16015.
5. New starting compound: CDP => dCDP. dCDP + Thioredoxin disulfide + H2O <=> Thioredoxin + CDP (R02024, EC 1.17.4.1). Catalysed by ribonucleoside-diphosphate reductase alpha chain: BWR19_04065, BWR19_16420; ribonucleoside-diphosphate reductase beta chain: BWR19_04070, BWR19_16425.
6. dCDP <=> dCTP. ATP + dCDP <=> ADP + dCTP (R02326, EC 2.7.4.6). Catalysed by nucleoside-diphosphate kinase: BWR19_16015.
7. New starting compound: UDP <=> dUDP. dUDP + Thioredoxin disulfide + H2O <=> Thioredoxin + UDP (R02018, EC 1.17.4.1). Catalysed by ribonucleoside-diphosphate reductase alpha chain: BWR19_04065, BWR19_16420; ribonucleoside-diphosphate reductase beta chain: BWR19_04070, BWR19_16425.
8. dUDP <=> dUTP. ATP + dUDP <=> ADP + dUTP (R02331, EC 2.7.4.6). Catalysed by nucleoside-diphosphate kinase: BWR19_16015.

Pyrimidine deoxyribonucleotide biosynthesis, UDP => dTTP (module M00938, complete in this genome):
1. UDP <=> dUDP. Reaction R02018 (BWR19_04065, BWR19_16420, BWR19_04070, BWR19_16425), as in step 7 of module M00053.
2. dUDP <=> dUTP. Reaction R02331 (BWR19_16015), as in step 8 of module M00053.
3. dUTP => dUMP. dUTP + H2O <=> dUMP + Diphosphate (R02100, EC 3.6.1.23). Catalysed by dUTP diphosphatase: BWR19_02095.
4. dUMP => dTMP. dUMP + 5,10-Methylenetetrahydrofolate <=> Dihydrofolate + dTMP (R02101, EC 2.1.1.45). Catalysed by thymidylate synthase: BWR19_05700.
5. dTMP => dTDP. ATP + dTMP <=> ADP + dTDP (R02094, EC 2.7.4.9). Catalysed by dTMP kinase: BWR19_11950.
6. dTDP <=> dTTP. ATP + dTDP <=> ADP + dTTP (R02093, EC 2.7.4.6). Catalysed by nucleoside-diphosphate kinase: BWR19_16015.

Guanine ribonucleotide biosynthesis, IMP => GDP,GTP (module M00050, complete in this genome):
1. IMP => Xanthosine 5'-phosphate. IMP + NAD+ + H2O <=> Xanthosine 5'-phosphate + NADH + H+ (R01130, EC 1.1.1.205). Catalysed by IMP dehydrogenase: BWR19_02815.
2. Xanthosine 5'-phosphate => GMP. ATP + Xanthosine 5'-phosphate + Ammonia <=> AMP + Diphosphate + GMP (R01230, EC 6.3.5.2). Catalysed by GMP synthase (glutamine-hydrolysing): BWR19_02820. Alternatively: ATP + Xanthosine 5'-phosphate + L-Glutamine + H2O <=> AMP + Diphosphate + GMP + L-Glutamate (R01231, EC 6.3.5.2). Catalysed by GMP synthase (glutamine-hydrolysing): BWR19_02820.
3. GMP <=> GDP. ATP + GMP <=> ADP + GDP (R00332, EC 2.7.4.8). Catalysed by guanylate kinase: BWR19_18585.
4. GDP <=> GTP. ATP + GDP <=> ADP + GTP (R00330, EC 2.7.4.6). Catalysed by nucleoside-diphosphate kinase: BWR19_16015.

Pyrimidine ribonucleotide biosynthesis, UMP => UDP/UTP,CDP/CTP (module M00052, complete in this genome):
1. UMP <=> UDP. ATP + UMP <=> ADP + UDP (R00158, EC 2.7.4.22). Catalysed by uridylate kinase: BWR19_02235.
2. UDP <=> UTP. ATP + UDP <=> ADP + UTP (R00156, EC 2.7.4.6). Catalysed by nucleoside-diphosphate kinase: BWR19_16015.
3. UTP => CTP. ATP + UTP + Ammonia <=> ADP + Orthophosphate + CTP (R00571, EC 6.3.4.2). Catalysed by CTP synthase: pyrG (BWR19_02495). Alternatively: ATP + UTP + L-Glutamine + H2O <=> ADP + Orthophosphate + CTP + L-Glutamate (R00573, EC 6.3.4.2). Catalysed by CTP synthase: pyrG.
4. CTP <=> CDP. ATP + CDP <=> ADP + CTP (R00570, EC 2.7.4.6). Catalysed by nucleoside-diphosphate kinase: BWR19_16015.

Adenine ribonucleotide degradation, AMP => Urate (module M00958, complete in this genome):
1. AMP => IMP. Reaction R00181. No gene is listed for this step.
2. IMP => Inosine. IMP + H2O <=> Inosine + Orthophosphate (R01126, EC 3.1.3.5, 3.1.3.-). Catalysed by 5'/3'-nucleotidase: BWR19_05315; GMP/IMP 5'-nucleotidase: BWR19_05555.
3. From the substrate of step 1: AMP => Adenosine. AMP + H2O <=> Adenosine + Orthophosphate (R00183, EC 3.1.3.5). Catalysed by 5'/3'-nucleotidase: BWR19_05315.
4. Adenosine => Inosine. Adenosine + H2O <=> Inosine + Ammonia (R01560, EC 3.5.4.4). Catalysed by purine-nucleoside/S-methyl-5'-thioadenosine phosphorylase / adenosine deaminase: BWR19_17275.
5. Inosine <=> Hypoxanthine. Inosine + Orthophosphate <=> Hypoxanthine + alpha-D-Ribose 1-phosphate (R01863, EC 2.4.2.1). Catalysed by purine-nucleoside phosphorylase: BWR19_04715; purine-nucleoside/S-methyl-5'-thioadenosine phosphorylase / adenosine deaminase: BWR19_17275.
6. Hypoxanthine => Xanthine. Hypoxanthine + NAD+ + H2O <=> Xanthine + NADH + H+ (R01768, EC 1.17.1.4). Catalysed by xanthine dehydrogenase small subunit: BWR19_08885; xanthine dehydrogenase large subunit: BWR19_08880.
7. Xanthine => Urate. Xanthine + NAD+ + H2O <=> Urate + NADH + H+ (R02103, EC 1.17.1.4). Catalysed by xanthine dehydrogenase small subunit: BWR19_08885; xanthine dehydrogenase large subunit: BWR19_08880.

Adenine ribonucleotide biosynthesis, IMP => ADP,ATP (module M00049, complete in this genome):
1. IMP => N6-(1,2-Dicarboxyethyl)-AMP. GTP + IMP + L-Aspartate <=> GDP + Orthophosphate + N6-(1,2-Dicarboxyethyl)-AMP (R01135, EC 6.3.4.4). Catalysed by adenylosuccinate synthase: BWR19_06090.
2. N6-(1,2-Dicarboxyethyl)-AMP => AMP. N6-(1,2-Dicarboxyethyl)-AMP <=> Fumarate + AMP (R01083, EC 4.3.2.2). Catalysed by adenylosuccinate lyase: BWR19_13995.
3. AMP <=> ADP. ATP + AMP <=> 2 ADP (R00127, EC 2.7.4.3). Catalysed by adenylate kinase: BWR19_03240.
4. ADP <=> ATP. ATP + NDP <=> ADP + Nucleoside triphosphate (R00331, EC 2.7.4.6). Catalysed by nucleoside-diphosphate kinase: BWR19_16015.

Guanine ribonucleotide degradation, GMP => Urate (module M00959, complete in this genome):
1. GMP => Guanosine. GMP + H2O <=> Guanosine + Orthophosphate (R01227, EC 3.1.3.5, 3.1.3.-). Catalysed by 5'/3'-nucleotidase: BWR19_05315; GMP/IMP 5'-nucleotidase: BWR19_05555.
2. Guanosine <=> Guanine. Guanosine + Orthophosphate <=> Guanine + alpha-D-Ribose 1-phosphate (R02147, EC 2.4.2.1). Catalysed by purine-nucleoside phosphorylase: BWR19_04715; purine-nucleoside/S-methyl-5'-thioadenosine phosphorylase / adenosine deaminase: BWR19_17275.
3. Guanine => Xanthine. Guanine + H2O <=> Xanthine + Ammonia (R01676, EC 3.5.4.3). Catalysed by guanine deaminase: BWR19_04585, BWR19_08870.
4. Xanthine => Urate. Reaction R02103 (BWR19_08885, BWR19_08880), as in step 7 of module M00958.

Further reactions:
- AMP => Adenine. AMP + H2O <=> Adenine + D-Ribose 5-phosphate (R00182, EC 3.2.2.4). Catalysed by pyrimidine/purine-5'-nucleotide nucleosidase: BWR19_09435.
- Adenine <=> AMP. AMP + Diphosphate <=> Adenine + 5-Phospho-alpha-D-ribose 1-diphosphate (R00190, EC 2.4.2.7). Catalysed by adenine phosphoribosyltransferase: BWR19_10520.
- Adenine => Hypoxanthine. Adenine + H2O <=> Hypoxanthine + Ammonia (R01244, EC 3.5.4.2). Catalysed by adenine deaminase: BWR19_08855.
- Hypoxanthine => IMP. IMP + Diphosphate <=> Hypoxanthine + 5-Phospho-alpha-D-ribose 1-diphosphate (R01132, EC 2.4.2.8). Catalysed by hypoxanthine phosphoribosyltransferase: BWR19_10415.
- dGTP => Deoxyguanosine. dGTP + H2O <=> Deoxyguanosine + Triphosphate (R01856, EC 3.1.5.1). Catalysed by dGTPase: BWR19_17970.
- dGMP => Deoxyguanosine. dGMP + H2O <=> Deoxyguanosine + Orthophosphate (R01968, EC 3.1.3.5). Catalysed by 5'/3'-nucleotidase: BWR19_05315.
- Deoxyguanosine <=> Guanine. Deoxyguanosine + Orthophosphate <=> Guanine + 2-Deoxy-D-ribose 1-phosphate (R01969, EC 2.4.2.1). Catalysed by purine-nucleoside phosphorylase: BWR19_04715.
- Guanine => GMP. GMP + Diphosphate <=> Guanine + 5-Phospho-alpha-D-ribose 1-diphosphate (R01229, EC 2.4.2.22, 2.4.2.8). Catalysed by hypoxanthine phosphoribosyltransferase: BWR19_10415; xanthine phosphoribosyltransferase: BWR19_10515.
- dGMP <=> dGDP. ATP + dGMP <=> ADP + dGDP (R02090, EC 2.7.4.8). Catalysed by guanylate kinase: BWR19_18585.
- CMP => Cytosine. CMP + H2O <=> Cytosine + D-Ribose 5-phosphate (R00510, EC 3.2.2.10). Catalysed by pyrimidine/purine-5'-nucleotide nucleosidase: BWR19_09435.
- Cytosine => Uracil. Cytosine + H2O <=> Uracil + Ammonia (R00974, EC 3.5.4.1). Catalysed by cytosine/creatinine deaminase: BWR19_15500.
- Uracil => UMP. UMP + Diphosphate <=> Uracil + 5-Phospho-alpha-D-ribose 1-diphosphate (R00966, EC 2.4.2.9). Catalysed by uracil phosphoribosyltransferase: BWR19_10505.
- UMP => Uridine. UMP + H2O <=> Uridine + Orthophosphate (R00963, EC 3.1.3.5). Catalysed by 5'/3'-nucleotidase: BWR19_05315.
- UMP => Uracil. UMP + H2O <=> Uracil + D-Ribose 5-phosphate (R12955, EC 3.2.2.10). Catalysed by pyrimidine/purine-5'-nucleotide nucleosidase: BWR19_09435.
- CMP => Cytidine. CMP + H2O <=> Cytidine + Orthophosphate (R00511, EC 3.1.3.5). Catalysed by 5'/3'-nucleotidase: BWR19_05315.
- CMP <=> CDP. ATP + CMP <=> ADP + CDP (R00512, EC 2.7.4.25). Catalysed by CMP/dCMP kinase: BWR19_08100.
- Cytidine => Uridine. Cytidine + H2O <=> Uridine + Ammonia (R01878, EC 3.5.4.5). Catalysed by cytidine deaminase: BWR19_04710.
- dUMP => dUDP. ATP + dUMP <=> ADP + dUDP (R02098, EC 2.7.4.9). Catalysed by dTMP kinase: BWR19_11950.
- dUMP => Deoxyuridine. dUMP + H2O <=> Deoxyuridine + Orthophosphate (R02102, EC 3.1.3.5). Catalysed by 5'/3'-nucleotidase: BWR19_05315.
- dCMP => Deoxycytidine. dCMP + H2O <=> Deoxycytidine + Orthophosphate (R01664, EC 3.1.3.5). Catalysed by 5'/3'-nucleotidase: BWR19_05315.
- dCMP <=> dCDP. ATP + dCMP <=> ADP + dCDP (R01665, EC 2.7.4.25). Catalysed by CMP/dCMP kinase: BWR19_08100.
- Deoxycytidine => Deoxyuridine. Deoxycytidine + H2O <=> Deoxyuridine + Ammonia (R02485, EC 3.5.4.5). Catalysed by cytidine deaminase: BWR19_04710.
- dCTP => dUTP. dCTP + H2O <=> dUTP + Ammonia (R02325, EC 3.5.4.13). Catalysed by dCTP deaminase: BWR19_10620.
- dTMP => Thymidine. dTMP + H2O <=> Thymidine + Orthophosphate (R01569, EC 3.1.3.5). Catalysed by 5'/3'-nucleotidase: BWR19_05315.
- dTMP => Thymine. dTMP + H2O <=> Thymine + 2-Deoxy-D-ribose 1-phosphate (R12956, EC 3.2.2.10). Catalysed by pyrimidine/purine-5'-nucleotide nucleosidase: BWR19_09435.
- Thymidine <=> Thymine. Thymidine + Orthophosphate <=> Thymine + 2-Deoxy-D-ribose 1-phosphate (R01570, EC 2.4.2.4). Catalysed by thymidine phosphorylase: BWR19_04725.
- dTTP => dTMP. dTTP + H2O <=> dTMP + Diphosphate (R11323, EC 3.6.1.9, 3.6.1.-). Catalysed by nucleoside triphosphate diphosphatase: BWR19_11725; nucleoside triphosphate pyrophosphatase: BWR19_12405.
- Adenosine <=> Adenine. Adenosine + Orthophosphate <=> Adenine + alpha-D-Ribose 1-phosphate (R01561, EC 2.4.2.1). Catalysed by purine-nucleoside phosphorylase: BWR19_04715; purine-nucleoside/S-methyl-5'-thioadenosine phosphorylase / adenosine deaminase: BWR19_17275.
- Xanthine => Xanthosine 5'-phosphate. Xanthosine 5'-phosphate + Diphosphate <=> Xanthine + 5-Phospho-alpha-D-ribose 1-diphosphate (R02142, EC 2.4.2.22, 2.4.2.8). Catalysed by hypoxanthine phosphoribosyltransferase: BWR19_10415; xanthine phosphoribosyltransferase: BWR19_10515.
- Xanthosine 5'-phosphate => Xanthosine. Xanthosine 5'-phosphate + H2O <=> Xanthosine + Orthophosphate (R02719, EC 3.1.3.5). Catalysed by 5'/3'-nucleotidase: BWR19_05315.
- Xanthosine <=> Xanthine. Xanthosine + Orthophosphate <=> Xanthine + alpha-D-Ribose 1-phosphate (R02297, EC 2.4.2.1). Catalysed by purine-nucleoside phosphorylase: BWR19_04715.
- ATP => AMP. ATP + H2O <=> AMP + Diphosphate (R00087, EC 3.6.1.9). Catalysed by nucleoside triphosphate diphosphatase: BWR19_11725.
- ATP => dATP. ATP + Formate <=> dATP + CO2 + H2O (R11634, EC 1.1.98.6). Catalysed by ribonucleoside-triphosphate reductase (formate): BWR19_01525.
- GTP => GMP. GTP + H2O <=> GMP + Diphosphate (R00426, EC 3.6.1.9). Catalysed by nucleoside triphosphate diphosphatase: BWR19_11725.
- GTP => dGTP. GTP + Formate <=> dGTP + CO2 + H2O (R11633, EC 1.1.98.6). Catalysed by ribonucleoside-triphosphate reductase (formate): BWR19_01525.
- UTP => UMP. UTP + H2O <=> UMP + Diphosphate (R00662, EC 3.6.1.9, 3.6.1.-). Catalysed by nucleoside triphosphate diphosphatase: BWR19_11725; nucleoside triphosphate pyrophosphatase: BWR19_12405.
- UTP => dUTP. UTP + Formate <=> dUTP + CO2 + H2O (R11635, EC 1.1.98.6). Catalysed by ribonucleoside-triphosphate reductase (formate): BWR19_01525.
- CTP => CMP. CTP + H2O <=> CMP + Diphosphate (R00515, EC 3.6.1.9, 3.6.1.-). Catalysed by nucleoside triphosphate diphosphatase: BWR19_11725; nucleoside triphosphate pyrophosphatase: BWR19_12405.
- CTP => dCTP. CTP + Formate <=> dCTP + CO2 + H2O (R11636, EC 1.1.98.6). Catalysed by ribonucleoside-triphosphate reductase (formate): BWR19_01525.
- XTP => Xanthosine 5'-phosphate. XTP + H2O <=> Xanthosine 5'-phosphate + Diphosphate (R02720, EC 3.6.1.66). Catalysed by XTP/dITP diphosphohydrolase: BWR19_15300, BWR19_18900.
- dIDP <=> dITP. ATP + dIDP <=> ADP + dITP (R03530, EC 2.7.4.6). Catalysed by nucleoside-diphosphate kinase: BWR19_16015.
- dITP => 2'-Deoxyinosine 5'-phosphate. dITP + H2O <=> 2'-Deoxyinosine 5'-phosphate + Diphosphate (R03531, EC 3.6.1.66). Catalysed by XTP/dITP diphosphohydrolase: BWR19_15300, BWR19_18900.
- 2'-Deoxyinosine 5'-phosphate => Deoxyinosine. 2'-Deoxyinosine 5'-phosphate + H2O <=> Deoxyinosine + Orthophosphate (R12958, EC 3.1.3.5). Catalysed by 5'/3'-nucleotidase: BWR19_05315.
- Deoxyinosine <=> Hypoxanthine. Deoxyinosine + Orthophosphate <=> Hypoxanthine + 2-Deoxy-D-ribose 1-phosphate (R02748, EC 2.4.2.1). Catalysed by purine-nucleoside phosphorylase: BWR19_04715.
- IDP <=> ITP. ATP + IDP <=> ADP + ITP (R00722, EC 2.7.4.6). Catalysed by nucleoside-diphosphate kinase: BWR19_16015.
- dAMP <=> dADP. ATP + dAMP <=> ADP + dADP (R01547, EC 2.7.4.3). Catalysed by adenylate kinase: BWR19_03240.
- dAMP => Deoxyadenosine. dAMP + H2O <=> Deoxyadenosine + Orthophosphate (R02088, EC 3.1.3.5). Catalysed by 5'/3'-nucleotidase: BWR19_05315.
- Deoxyadenosine <=> Adenine. Deoxyadenosine + Orthophosphate <=> Adenine + 2-Deoxy-D-ribose 1-phosphate (R02557, EC 2.4.2.1). Catalysed by purine-nucleoside phosphorylase: BWR19_04715.

Modules complete in this genome:
- Adenine ribonucleotide biosynthesis, IMP => ADP,ATP (M00049)
- Guanine ribonucleotide biosynthesis, IMP => GDP,GTP (M00050)
- Pyrimidine ribonucleotide biosynthesis, UMP => UDP/UTP,CDP/CTP (M00052)
- Deoxyribonucleotide biosynthesis, ADP/GDP/CDP/UDP => dATP/dGTP/dCTP/dUTP (M00053)
- Pyrimidine deoxyribonucleotide biosynthesis, UDP => dTTP (M00938)
- Guanine ribonucleotide degradation, GMP => Urate (M00959)
- Adenine ribonucleotide degradation, AMP => Urate (M00958)
